bin34.mdl (vicru93/Community-scale-metabolic-modelling-in-AD): Glycolysis / Gluconeogenesis
Organism: an organism or community that the file does not name
15 reactions and 56 genes.
The model file names no subsystems; reactions are grouped by the subsystem or pathway that their identifiers have in BiGG, VMH, KEGG or MetaCyc, so a group may be only a fragment of its pathway.

reaction | equation | compartment | EC | gene rule | PMID
glycogen synthase (ADPGlc) | ADPglucose + glycogen(n-1) <=> ADP + Glycogen | cytosol | 2.4.1.21 | bin34.fa_assembly.RAST.CDS.1506_mRNA and bin34.fa_assembly.RAST.CDS.1506 | -
2-Phospho-D-glycerate 2,3-phosphomutase | 2-Phospho-D-glycerate <=> 3-Phosphoglycerate | cytosol | 5.4.2.11, 5.4.2.1, 5.4.2.12 | bin34.fa_assembly.RAST.CDS.1049_mRNA and bin34.fa_assembly.RAST.CDS.1049 | -
ATP:3-phospho-D-glycerate 1-phosphotransferase | ATP + 3-Phosphoglycerate <=> ADP + 1,3-Bisphospho-D-glycerate | cytosol | 2.7.2.3 | bin34.fa_assembly.RAST.CDS.2223 and bin34.fa_assembly.RAST.CDS.2223_mRNA | -
D-Glyceraldehyde-3-phosphate:NAD+ oxidoreductase(phosphorylating) | NAD + Phosphate + Glyceraldehyde3-phosphate <=> NADH + H+ + 1,3-Bisphospho-D-glycerate | cytosol | 1.2.1.59, 1.2.1.12 | bin34.fa_assembly.RAST.CDS.669_mRNA and bin34.fa_assembly.RAST.CDS.1938_mRNA and bin34.fa_assembly.RAST.CDS.1938 and bin34.fa_assembly.RAST.CDS.669 | -
3-Phospho-D-glyceroyl phosphate phosphohydrolase | H2O + 1,3-Bisphospho-D-glycerate => Phosphate + H+ + 3-Phosphoglycerate | cytosol | 3.6.1.7 | bin34.fa_assembly.RAST.CDS.218 | -
D-Glyceraldehyde-3-phosphate:NADP+ oxidoreductase(phosphorylating) | NADPH + H+ + 1,3-Bisphospho-D-glycerate => NADP + Phosphate + Glyceraldehyde3-phosphate | cytosol | 1.2.1.13, 1.2.1.59 | bin34.fa_assembly.RAST.CDS.669_mRNA and bin34.fa_assembly.RAST.CDS.1938_mRNA and bin34.fa_assembly.RAST.CDS.1938 and bin34.fa_assembly.RAST.CDS.669 | -
D-glyceraldehyde-3-phosphate aldose-ketose-isomerase | Glyceraldehyde3-phosphate <=> Glycerone-phosphate | cytosol | 5.3.1.1 | bin34.fa_assembly.RAST.CDS.724 and bin34.fa_assembly.RAST.CDS.723_mRNA and bin34.fa_assembly.RAST.CDS.723 and bin34.fa_assembly.RAST.CDS.2222_mRNA and bin34.fa_assembly.RAST.CDS.2222 and bin34.fa_assembly.RAST.CDS.724_mRNA | -
Ethanol:NAD+ oxidoreductase | NAD + Ethanol <=> NADH + H+ + Acetaldehyde | cytosol | 1.1.1.1, 1.1.1.71 | bin34.fa_assembly.RAST.CDS.1548 and bin34.fa_assembly.RAST.CDS.768 | -
pyruvate:thiamin diphosphate acetaldehydetransferase (decarboxylating) | Pyruvate + TPP + H+ => CO2 + 2-Hydroxyethyl-ThPP | cytosol | 4.1.1.1, 2.2.1.6, 1.2.4.1 | (bin34.fa_assembly.RAST.CDS.617_mRNA and bin34.fa_assembly.RAST.CDS.617) or (bin34.fa_assembly.RAST.CDS.616_mRNA and bin34.fa_assembly.RAST.CDS.616 and bin34.fa_assembly.RAST.CDS.1406 and bin34.fa_assembly.RAST.CDS.1406_mRNA) | -
2-phospho-D-glycerate hydro-lyase (phosphoenolpyruvate-forming) | 2-Phospho-D-glycerate <=> H2O + Phosphoenolpyruvate | cytosol | 4.2.1.11 | bin34.fa_assembly.RAST.CDS.1916_mRNA and bin34.fa_assembly.RAST.CDS.1857 and bin34.fa_assembly.RAST.CDS.1857_mRNA and bin34.fa_assembly.RAST.CDS.1916 | -
Acetate:CoA ligase (AMP-forming) | ATP + CoA + Acetate => PPi + AMP + Acetyl-CoA + H+ | cytosol | 6.2.1.1 | bin34.fa_assembly.RAST.CDS.1866 and bin34.fa_assembly.RAST.CDS.1407_mRNA and bin34.fa_assembly.RAST.CDS.1108_mRNA and bin34.fa_assembly.RAST.CDS.1108 and bin34.fa_assembly.RAST.CDS.278 and bin34.fa_assembly.RAST.CDS.278_mRNA and bin34.fa_assembly.RAST.CDS.1407 and bin34.fa_assembly.RAST.CDS.124 and bin34.fa_assembly.RAST.CDS.124_mRNA and bin34.fa_assembly.RAST.CDS.1866_mRNA | -
alpha-D-Glucose 1-phosphate 1,6-phosphomutase | Glucose-1-phosphate <=> D-glucose-6-phosphate | cytosol | 5.4.2.2, 5.4.2.5 | bin34.fa_assembly.RAST.CDS.130 | -
pyruvate:ferredoxin 2-oxidoreductase (CoA-acetylating) | CoA + Pyruvate + 2 Oxidizedferredoxin => CO2 + Acetyl-CoA + H+ + 2 Reducedferredoxin | cytosol | 1.2.7.1, 1.2.7.- | (bin34.fa_assembly.RAST.CDS.1873_mRNA and bin34.fa_assembly.RAST.CDS.1876_mRNA and bin34.fa_assembly.RAST.CDS.1875 and bin34.fa_assembly.RAST.CDS.1874 and bin34.fa_assembly.RAST.CDS.1875_mRNA and bin34.fa_assembly.RAST.CDS.1874_mRNA and bin34.fa_assembly.RAST.CDS.1873 and bin34.fa_assembly.RAST.CDS.1876) or (bin34.fa_assembly.RAST.CDS.121 and bin34.fa_assembly.RAST.CDS.721 and bin34.fa_assembly.RAST.CDS.120) or (bin34.fa_assembly.RAST.CDS.121 and bin34.fa_assembly.RAST.CDS.119 and bin34.fa_assembly.RAST.CDS.720) or (bin34.fa_assembly.RAST.CDS.1472 and bin34.fa_assembly.RAST.CDS.122 and bin34.fa_assembly.RAST.CDS.120 and bin34.fa_assembly.RAST.CDS.719) | -
phosphoglucose mutase | Glucose-1-phosphate <=> 6-O-phosphonato-alpha-D-glucopyranose | cytosol | 5.4.2.2 | bin34.fa_assembly.RAST.CDS.130 | -
D-glucose-6-phosphate aldose-ketose-isomerase | D-fructose-6-phosphate => D-glucose-6-phosphate | cytosol | 5.3.1.9 | - | -

Genes: bin34.fa_assembly.RAST.CDS.669_mRNA, bin34.fa_assembly.RAST.CDS.1938_mRNA, bin34.fa_assembly.RAST.CDS.1938, bin34.fa_assembly.RAST.CDS.669, bin34.fa_assembly.RAST.CDS.724, bin34.fa_assembly.RAST.CDS.723_mRNA, bin34.fa_assembly.RAST.CDS.723, bin34.fa_assembly.RAST.CDS.2222_mRNA, bin34.fa_assembly.RAST.CDS.2222, bin34.fa_assembly.RAST.CDS.724_mRNA, bin34.fa_assembly.RAST.CDS.1506_mRNA, bin34.fa_assembly.RAST.CDS.1506, bin34.fa_assembly.RAST.CDS.2223, bin34.fa_assembly.RAST.CDS.2223_mRNA, bin34.fa_assembly.RAST.CDS.1049_mRNA, bin34.fa_assembly.RAST.CDS.1049, bin34.fa_assembly.RAST.CDS.218, bin34.fa_assembly.RAST.CDS.1548, bin34.fa_assembly.RAST.CDS.768, bin34.fa_assembly.RAST.CDS.617_mRNA, bin34.fa_assembly.RAST.CDS.617, bin34.fa_assembly.RAST.CDS.616_mRNA, bin34.fa_assembly.RAST.CDS.616, bin34.fa_assembly.RAST.CDS.1406, bin34.fa_assembly.RAST.CDS.1406_mRNA, bin34.fa_assembly.RAST.CDS.1916_mRNA, bin34.fa_assembly.RAST.CDS.1857, bin34.fa_assembly.RAST.CDS.1857_mRNA, bin34.fa_assembly.RAST.CDS.1916, bin34.fa_assembly.RAST.CDS.1866, bin34.fa_assembly.RAST.CDS.1407_mRNA, bin34.fa_assembly.RAST.CDS.1108_mRNA, bin34.fa_assembly.RAST.CDS.1108, bin34.fa_assembly.RAST.CDS.278, bin34.fa_assembly.RAST.CDS.278_mRNA, bin34.fa_assembly.RAST.CDS.1407, bin34.fa_assembly.RAST.CDS.124, bin34.fa_assembly.RAST.CDS.124_mRNA, bin34.fa_assembly.RAST.CDS.1866_mRNA, bin34.fa_assembly.RAST.CDS.130, bin34.fa_assembly.RAST.CDS.1873_mRNA, bin34.fa_assembly.RAST.CDS.1876_mRNA, bin34.fa_assembly.RAST.CDS.1875, bin34.fa_assembly.RAST.CDS.1874, bin34.fa_assembly.RAST.CDS.1875_mRNA, bin34.fa_assembly.RAST.CDS.1874_mRNA, bin34.fa_assembly.RAST.CDS.1873, bin34.fa_assembly.RAST.CDS.1876, bin34.fa_assembly.RAST.CDS.121, bin34.fa_assembly.RAST.CDS.721, bin34.fa_assembly.RAST.CDS.120, bin34.fa_assembly.RAST.CDS.119, bin34.fa_assembly.RAST.CDS.720, bin34.fa_assembly.RAST.CDS.1472, bin34.fa_assembly.RAST.CDS.122, bin34.fa_assembly.RAST.CDS.719